879307.3 (emmamglass/bacterialvaginosis_interactions): Carbon fixation in photosynthetic organisms
Organism: Gardnerella vaginalis 315-A
3 reactions and 4 genes.
The model file names no subsystems; reactions are grouped by the subsystem or pathway that their identifiers have in BiGG, VMH, KEGG or MetaCyc, so a group may be only a fragment of its pathway.
Gene identifiers with a prefix, such as gvg:HMPREF0421_20576, appear to be sequence matches in KEGG and can belong to other species.

1. D-fructose-6-phosphate D-erythrose-4-phosphate-lyase (adding phosphate, acetyl-phosphate-forming) (rxn15060_c), EC 4.1.2.22
   6-O-phosphonato-beta-D-fructofuranose + Phosphate → H2O + Acetylphosphate + D-Erythrose4-phosphate  (cytosol)
   Genes: gvg:HMPREF0421_20576

2. Sedoheptulose 1,7-Bisphosphate D-Glyceraldehyde-3-Phosphate-Lyase (rxn31868_c), EC 4.1.2.-, 4.1.2.13
   Glycerone-phosphate + D-Erythrose4-phosphate ⇌ Sedoheptulose 1,7-bisphosphate  (cytosol)
   Genes: gvh:HMPREF9231_1338

3. Transketolase, Putative (rxn31366_c), EC 2.2.1.1
   D-fructose-6-phosphate + Glyceraldehyde3-phosphate ⇌ D-Xylulose5-phosphate + D-Erythrose4-phosphate  (cytosol)
   Genes: gvh:HMPREF9231_0780 or apv:Apar_0129

Genes: gvh:HMPREF9231_1338, gvg:HMPREF0421_20576, gvh:HMPREF9231_0780, apv:Apar_0129